A KEGG organism pathway
Organism: Temnothorax nylanderi (Eukaryotes > Animals > Insects > Hymenoptera)
Genes are placed on KEGG's reference pathway by orthology. The organism may not use every step.
Only part of this genome's gene assignments is listed here. (part 1 of 3)

[Reaction sequence 1]
Step 1: 1-Phosphatidyl-D-myo-inositol <=> 1-Phosphatidyl-1D-myo-inositol 4-phosphate. ATP + 1-Phosphatidyl-D-myo-inositol <=> ADP + 1-Phosphatidyl-1D-myo-inositol 4-phosphate (R03361, EC 2.7.1.67). Catalysed by phosphatidylinositol 4-kinase A: Pi4kiiialpha (139786705); phosphatidylinositol 4-kinase B: Fwd (139778858).
Step 2: 1-Phosphatidyl-1D-myo-inositol 4-phosphate <=> 1-Phosphatidyl-D-myo-inositol 4,5-bisphosphate. ATP + 1-Phosphatidyl-1D-myo-inositol 4-phosphate <=> ADP + 1-Phosphatidyl-D-myo-inositol 4,5-bisphosphate (R03469, EC 2.7.1.68). Catalysed by 1-phosphatidylinositol-4-phosphate 5-kinase: Pip5k59b (139768108).
Step 3: 1-Phosphatidyl-D-myo-inositol 4,5-bisphosphate <=> D-myo-Inositol 1,4,5-trisphosphate. 1-Phosphatidyl-D-myo-inositol 4,5-bisphosphate + H2O <=> D-myo-Inositol 1,4,5-trisphosphate + 1,2-Diacyl-sn-glycerol (R03435, EC 3.1.4.11). Catalysed by phosphatidylinositol phospholipase C, gamma-1: Sl (139771705); phosphatidylinositol phospholipase C, beta: Plc21c (139772071).
Step 4: D-myo-Inositol 1,4,5-trisphosphate <=> 1D-myo-Inositol 1,3,4,5-tetrakisphosphate. ATP + D-myo-Inositol 1,4,5-trisphosphate <=> ADP + 1D-myo-Inositol 1,3,4,5-tetrakisphosphate (R03433, EC 2.7.1.127). Catalysed by 1D-myo-inositol-triphosphate 3-kinase: Ip3k1 (139779726).

[Reaction sequence 2 (genes listed for only part of it)]
Step 1: IMP <=> N6-(1,2-Dicarboxyethyl)-AMP. GTP + IMP + L-Aspartate <=> GDP + Orthophosphate + N6-(1,2-Dicarboxyethyl)-AMP (R01135, EC 6.3.4.4). Catalysed by adenylosuccinate synthase: Adss (139775363).
Step 2: N6-(1,2-Dicarboxyethyl)-AMP <=> AMP. N6-(1,2-Dicarboxyethyl)-AMP <=> Fumarate + AMP (R01083, EC 4.3.2.2). Catalysed by adenylosuccinate lyase: Adsl (139773950).
Step 3: AMP => ADP. Reaction R00127 or R00333.
Step 4: ADP <=> ATP. ATP + NDP <=> ADP + Nucleoside triphosphate (R00331, EC 2.7.4.6). Catalysed by nucleoside-diphosphate kinase: Awd (139778559).

[Reaction sequence 3]
Step 1: Triacylglycerol <=> 1,2-Diacyl-sn-glycerol. Triacylglycerol + H2O <=> 1,2-Diacyl-sn-glycerol + Fatty acid (R02250, EC 3.1.1.3). Catalysed by pancreatic triacylglycerol lipase: 139768598; patatin-like phospholipase domain-containing protein 2: Bmm (139770400).
Step 2: 1,2-Diacyl-sn-glycerol <=> 1-Acylglycerol. 1,2-Diacyl-sn-glycerol + H2O <=> 1-Acylglycerol + Fatty acid (R02687, EC 3.1.1.3). Catalysed by pancreatic triacylglycerol lipase: 139768598; patatin-like phospholipase domain-containing protein 2: Bmm.
Step 3: 1-Acylglycerol <=> Glycerol. 1-Acylglycerol + H2O <=> Glycerol + Fatty acid (R01351, EC 3.1.1.23). Catalysed by abhydrolase domain-containing protein 16A: 139773466.

[Reaction sequence 4 (genes listed for only part of it)]
Step 1: Ethanolamine <=> Ethanolamine phosphate. ATP + Ethanolamine <=> ADP + Ethanolamine phosphate (R01468, EC 2.7.1.82). Catalysed by choline/ethanolamine kinase: 139786962.
Step 2: Ethanolamine phosphate <=> CDP-ethanolamine. CTP + Ethanolamine phosphate <=> Diphosphate + CDP-ethanolamine (R02038, EC 2.7.7.14). Catalysed by ethanolamine-phosphate cytidylyltransferase: Pect (139787547).
Step 3: CDP-ethanolamine <=> Phosphatidylethanolamine. Reaction R02057.

[Reaction sequence 5]
Step 1: GDP-mannose <=> GDP-4-dehydro-6-deoxy-D-mannose. GDP-mannose <=> GDP-4-dehydro-6-deoxy-D-mannose + H2O (R00888, EC 4.2.1.47). Catalysed by GDPmannose 4,6-dehydratase: Gmd (139769673).
Step 2: GDP-4-dehydro-6-deoxy-D-mannose <=> GDP-L-fucose. GDP-L-fucose + NADP+ <=> GDP-4-dehydro-6-deoxy-D-mannose + NADPH + H+ (R05692, EC 1.1.1.271). Catalysed by GDP-L-fucose synthase: Gmer (139777604).

[Reaction sequence 6 (genes listed for only part of it)]
Step 1: D-Mannose <=> D-Mannose 6-phosphate. ATP + D-Mannose <=> ADP + D-Mannose 6-phosphate (R01326, EC 2.7.1.1). Catalysed by hexokinase: Hex-a (139775648), 139776355.
Step 2: D-Mannose 6-phosphate <=> D-Mannose 1-phosphate (R01818, EC 5.4.2.8). Catalysed by phosphomannomutase: Pmm2 (139775597).
Step 3: D-Mannose 1-phosphate <=> GDP-mannose. Reaction R00885.

[Reaction sequence 7 (genes listed for only part of it)]
Step 1: alpha-D-Glucose <=> alpha-D-Glucose 6-phosphate. ATP + alpha-D-Glucose <=> ADP + alpha-D-Glucose 6-phosphate (R01786, EC 2.7.1.1). Catalysed by hexokinase: Hex-a, 139776355.
Step 2: alpha-D-Glucose 6-phosphate <=> D-Fructose 6-phosphate. Reaction R13199.
Step 3: D-Fructose 6-phosphate <=> D-Fructose 1,6-bisphosphate. Reaction R00756 or R05805.
Step 4: D-Fructose 1,6-bisphosphate <=> Glycerone phosphate + D-Glyceraldehyde 3-phosphate. Reaction R01068.
Step 5: Glycerone phosphate <=> D-Glyceraldehyde 3-phosphate. D-Glyceraldehyde 3-phosphate <=> Glycerone phosphate (R01015, EC 5.3.1.1). Catalysed by triosephosphate isomerase (TIM): Tpi (139783459).
Step 6: D-Glyceraldehyde 3-phosphate <=> 3-Phospho-D-glyceroyl phosphate. D-Glyceraldehyde 3-phosphate + Orthophosphate + NAD+ <=> 3-Phospho-D-glyceroyl phosphate + NADH + H+ (R01061, EC 1.2.1.12). Catalysed by glyceraldehyde 3-phosphate dehydrogenase (phosphorylating): 139774932.
Step 7: 3-Phospho-D-glyceroyl phosphate <=> 3-Phospho-D-glycerate. ATP + 3-Phospho-D-glycerate <=> ADP + 3-Phospho-D-glyceroyl phosphate (R01512, EC 2.7.2.3). Catalysed by phosphoglycerate kinase: Pgk (139786838).
Step 8: 3-Phospho-D-glycerate <=> 2-Phospho-D-glycerate. 2-Phospho-D-glycerate <=> 3-Phospho-D-glycerate (R01518, EC 5.4.2.11). Catalysed by 2,3-bisphosphoglycerate-dependent phosphoglycerate mutase: Pglym78 (139773229).
Step 9: 2-Phospho-D-glycerate <=> Phosphoenolpyruvate. Reaction R00658.
Step 10: Phosphoenolpyruvate <=> Pyruvate. ATP + Pyruvate <=> ADP + Phosphoenolpyruvate (R00200, EC 2.7.1.40). Catalysed by pyruvate kinase: 139781365.

[Reaction sequence 8 (genes listed for only part of it)]
Step 1: Acetyl-CoA + Oxaloacetate <=> Citrate. Reaction R00351.
Step 2: Citrate <=> Isocitrate. Reaction R01325 then R01900 or R01324.
Step 3: Isocitrate <=> 2-Oxoglutarate. Isocitrate + NAD+ <=> 2-Oxoglutarate + CO2 + NADH + H+ (R00709, EC 1.1.1.41). Catalysed by isocitrate dehydrogenase (NAD+): Idh3b (139777994), Idh3a (139780152), Idh3g (139785111).
Step 4: 2-Oxoglutarate + Enzyme N6-(lipoyl)lysine => [Dihydrolipoyllysine-residue succinyltransferase] S-succinyldihydrolipoyllysine. 2-Oxoglutarate + Thiamin diphosphate <=> 3-Carboxy-1-hydroxypropyl-ThPP + CO2 (R00621, EC 1.2.4.2). Catalysed by 2-oxoglutarate dehydrogenase E1 component: Nc73ef (139776680). Then: 3-Carboxy-1-hydroxypropyl-ThPP + Enzyme N6-(lipoyl)lysine <=> [Dihydrolipoyllysine-residue succinyltransferase] S-succinyldihydrolipoyllysine + Thiamin diphosphate (R03316, EC 1.2.4.2). Catalysed by 2-oxoglutarate dehydrogenase E1 component: Nc73ef. Alternatively: 2-Oxoglutarate + Enzyme N6-(lipoyl)lysine <=> [Dihydrolipoyllysine-residue succinyltransferase] S-succinyldihydrolipoyllysine + CO2 (R01700, EC 1.2.4.2). Catalysed by 2-oxoglutarate dehydrogenase E1 component: Nc73ef.
Step 5: [Dihydrolipoyllysine-residue succinyltransferase] S-succinyldihydrolipoyllysine => Succinyl-CoA + Enzyme N6-(dihydrolipoyl)lysine. Reaction R02570.
Step 6: Enzyme N6-(dihydrolipoyl)lysine <=> Enzyme N6-(lipoyl)lysine. Enzyme N6-(dihydrolipoyl)lysine + NAD+ <=> Enzyme N6-(lipoyl)lysine + NADH + H+ (R07618, EC 1.8.1.4). Catalysed by dihydrolipoyl dehydrogenase: 139786664.
Step 7: Succinyl-CoA <=> Succinate. GTP + Succinate + CoA <=> GDP + Orthophosphate + Succinyl-CoA (R00432, EC 6.2.1.4). Catalysed by succinyl-CoA synthetase alpha subunit: Scsalpha1 (139778855); succinyl-CoA synthetase beta subunit: 139777637, Scsbetaa (139784563). Alternatively: ITP + Succinate + CoA <=> IDP + Orthophosphate + Succinyl-CoA (R00727, EC 6.2.1.4). Catalysed by succinyl-CoA synthetase alpha subunit: Scsalpha1; succinyl-CoA synthetase beta subunit: 139777637, Scsbetaa.
Step 8: Succinate <=> Fumarate. Reaction R02164.
Step 9: Fumarate <=> (S)-Malate. (S)-Malate <=> Fumarate + H2O (R01082, EC 4.2.1.2). Catalysed by fumarate hydratase, class II: 139772102.
Step 10: (S)-Malate <=> Oxaloacetate. (S)-Malate + NAD+ <=> Oxaloacetate + NADH + H+ (R00342, EC 1.1.1.37). Catalysed by malate dehydrogenase: Mdh2 (139778876).

[Reaction sequence 9 (genes listed for only part of it)]
Step 1: ADP <=> dADP. Reaction R02017.
Step 2: dADP <=> dATP. ATP + dADP <=> ADP + dATP (R01137, EC 2.7.4.6). Catalysed by nucleoside-diphosphate kinase: Awd.
Step 3: New starting compound: GDP <=> dGDP. Reaction R02019.
Step 4: dGDP <=> dGTP. ATP + dGDP <=> ADP + dGTP (R01857, EC 2.7.4.6). Catalysed by nucleoside-diphosphate kinase: Awd.
Step 5: New starting compound: CDP <=> dCDP. Reaction R02024.
Step 6: dCDP <=> dCTP. ATP + dCDP <=> ADP + dCTP (R02326, EC 2.7.4.6). Catalysed by nucleoside-diphosphate kinase: Awd.
Step 7: New starting compound: UDP <=> dUDP. Reaction R02018.
Step 8: dUDP <=> dUTP. ATP + dUDP <=> ADP + dUTP (R02331, EC 2.7.4.6). Catalysed by nucleoside-diphosphate kinase: Awd.

[Reaction sequence 10 (genes listed for only part of it)]
Step 1: beta-D-Glucose 6-phosphate <=> D-Glucono-1,5-lactone 6-phosphate. beta-D-Glucose 6-phosphate + NADP+ <=> D-Glucono-1,5-lactone 6-phosphate + NADPH + H+ (R02736, EC 1.1.1.363, 1.1.1.49). Catalysed by glucose-6-phosphate 1-dehydrogenase: Zw (139776984). Alternatively: beta-D-Glucose 6-phosphate + NAD+ <=> D-Glucono-1,5-lactone 6-phosphate + NADH + H+ (R10907, EC 1.1.1.363). Catalysed by glucose-6-phosphate 1-dehydrogenase: Zw.
Step 2: D-Glucono-1,5-lactone 6-phosphate <=> 6-Phospho-D-gluconate. Reaction R02035.
Step 3: 6-Phospho-D-gluconate <=> D-Ribulose 5-phosphate. 6-Phospho-D-gluconate + NADP+ <=> D-Ribulose 5-phosphate + CO2 + NADPH + H+ (R01528, EC 1.1.1.44). Catalysed by 6-phosphogluconate dehydrogenase: Pgd (139780250). Alternatively: 6-Phospho-D-gluconate + NAD+ <=> D-Ribulose 5-phosphate + CO2 + NADH + H+ (R10221, EC 1.1.1.343). Catalysed by 6-phosphogluconate dehydrogenase: Pgd.

[Reaction sequence 11 (genes listed for only part of it)]
Step 1: L-Methionine <=> S-Adenosyl-L-methionine. Orthophosphate + Diphosphate + S-Adenosyl-L-methionine <=> ATP + L-Methionine + H2O (R00177, EC 2.5.1.6). Catalysed by S-adenosylmethionine synthetase: Sam-s (139773816).
Step 2: S-Adenosyl-L-methionine <=> S-Adenosyl-L-homocysteine. Reaction R04858.
Step 3: S-Adenosyl-L-homocysteine <=> L-Homocysteine. S-Adenosyl-L-homocysteine + H2O <=> Adenosine + L-Homocysteine (R00192, EC 3.13.2.1). Catalysed by adenosylhomocysteinase: 139777337, Ahcy (139779657).
Step 4: L-Serine + L-Homocysteine <=> L-Cystathionine. L-Serine + L-Homocysteine <=> L-Cystathionine + H2O (R01290, EC 4.2.1.22). Catalysed by cystathionine beta-synthase: Cbs (139772056).

[Reaction sequence 12 (genes listed for only part of it)]
Step 1: IMP <=> Xanthosine 5'-phosphate. Reaction R01130.
Step 2: Xanthosine 5'-phosphate <=> GMP. ATP + Xanthosine 5'-phosphate + Ammonia <=> AMP + Diphosphate + GMP (R01230, EC 6.3.5.2). Catalysed by GMP synthase (glutamine-hydrolysing): Bur (139777196). Alternatively: ATP + Xanthosine 5'-phosphate + L-Glutamine + H2O <=> AMP + Diphosphate + GMP + L-Glutamate (R01231, EC 6.3.5.2). Catalysed by GMP synthase (glutamine-hydrolysing): Bur.
Step 3: GMP <=> GDP. Reaction R00332.
Step 4: GDP <=> GTP. ATP + GDP <=> ADP + GTP (R00330, EC 2.7.4.6). Catalysed by nucleoside-diphosphate kinase: Awd.

[Reaction sequence 13 (genes listed for only part of it)]
Step 1: Glycine + Lipoylprotein <=> [Protein]-S8-aminomethyldihydrolipoyllysine + CO2. Reaction R03425.
Step 2: [Protein]-S8-aminomethyldihydrolipoyllysine + Tetrahydrofolate <=> Dihydrolipoylprotein + 5,10-Methylenetetrahydrofolate + Ammonia (R04125, EC 2.1.2.10). Catalysed by glycine cleavage system T protein (aminomethyltransferase): 139767682.
Step 3: Dihydrolipoylprotein <=> Lipoylprotein. Dihydrolipoylprotein + NAD+ <=> Lipoylprotein + NADH + H+ (R03815, EC 1.8.1.4). Catalysed by dihydrolipoyl dehydrogenase: 139786664.
Step 4: From the substrate of step 2: Glycine + Tetrahydrofolate <=> Ammonia + 5,10-Methylenetetrahydrofolate. Glycine + Tetrahydrofolate + NAD+ <=> 5,10-Methylenetetrahydrofolate + Ammonia + CO2 + NADH + H+ (R01221, EC 1.4.1.27). Catalysed by dihydrolipoyl dehydrogenase: 139786664; glycine cleavage system T protein (aminomethyltransferase): 139767682.

[Reaction sequence 14 (genes listed for only part of it)]
Step 1: 1D-myo-Inositol 1,3,4-trisphosphate <=> 1D-myo-Inositol 1,3,4,6-tetrakisphosphate. ATP + 1D-myo-Inositol 1,3,4-trisphosphate <=> ADP + 1D-myo-Inositol 1,3,4,6-tetrakisphosphate (R03429, EC 2.7.1.159). Catalysed by inositol-1,3,4-trisphosphate 5/6-kinase / inositol-tetrakisphosphate 1-kinase: 139773562.
Step 2: 1D-myo-Inositol 1,3,4,6-tetrakisphosphate <=> 1D-myo-Inositol 1,3,4,5,6-pentakisphosphate. ATP + 1D-myo-Inositol 1,3,4,6-tetrakisphosphate <=> ADP + 1D-myo-Inositol 1,3,4,5,6-pentakisphosphate (R03478, EC 2.7.1.140). Catalysed by inositol-polyphosphate multikinase: Ipk2 (139776664).
Step 3: 1D-myo-Inositol 1,3,4,5,6-pentakisphosphate <=> Phytic acid. Reaction R05202.

[Reaction sequence 15 (genes listed for only part of it)]
Step 1: L-Tryptophan <=> 5-Hydroxy-L-tryptophan. Tetrahydrobiopterin + L-Tryptophan + Oxygen <=> 5-Hydroxy-L-tryptophan + Dihydrobiopterin + H2O (R01814, EC 1.14.16.4). Catalysed by tryptophan 5-monooxygenase: Trhn (139779114).
Step 2: 5-Hydroxy-L-tryptophan <=> Serotonin. 5-Hydroxy-L-tryptophan <=> Serotonin + CO2 (R02701, EC 4.1.1.28). Catalysed by aromatic-L-amino-acid/L-tryptophan decarboxylase: 139784760.
Step 3: Serotonin <=> N-Acetylserotonin. Reaction R02911.
Step 4: N-Acetylserotonin <=> Melatonin. Reaction R03130.

[Reaction sequence 16 (genes listed for only part of it)]
Step 1: L-Glutamate <=> L-Glutamyl 5-phosphate. ATP + L-Glutamate <=> ADP + L-Glutamyl 5-phosphate (R00239, EC 2.7.2.11). Catalysed by delta-1-pyrroline-5-carboxylate synthetase: P5cs (139787529).
Step 2: L-Glutamyl 5-phosphate <=> L-Glutamate 5-semialdehyde. L-Glutamate 5-semialdehyde + Orthophosphate + NADP+ <=> L-Glutamyl 5-phosphate + NADPH + H+ (R03313, EC 1.2.1.41). Catalysed by delta-1-pyrroline-5-carboxylate synthetase: P5cs.
Step 3: L-Glutamate 5-semialdehyde <=> (S)-1-Pyrroline-5-carboxylate. L-Glutamate 5-semialdehyde <=> (S)-1-Pyrroline-5-carboxylate + H2O (R03314). Non-enzymatic.
Step 4: (S)-1-Pyrroline-5-carboxylate <=> L-Proline. Reaction R01251.

[Reaction sequence 17 (genes listed for only part of it)]
Step 1: sn-Glycerol 3-phosphate <=> 1-Acyl-sn-glycerol 3-phosphate. Reaction R00851.
Step 2: 1-Acyl-sn-glycerol 3-phosphate <=> Phosphatidate. Phosphatidate + CoA <=> 1-Acyl-sn-glycerol 3-phosphate + Acyl-CoA (R02241, EC 2.3.1.51). Catalysed by lysocardiolipin and lysophospholipid acyltransferase: 139770594; lysophosphatidic acid acyltransferase / lysophosphatidylinositol acyltransferase: 139773907.
Step 3: Phosphatidate <=> 1,2-Diacyl-sn-glycerol. Phosphatidate + H2O <=> 1,2-Diacyl-sn-glycerol + Orthophosphate (R02239, EC 3.1.3.4). Catalysed by phospholipid phosphatase: Wun (139775593), 139777884; phosphatidate phosphatase LPIN: Lpin (139767796).
Step 4: 1,2-Diacyl-sn-glycerol <=> Triacylglycerol. Reaction R02251.

[Reaction sequence 18 (genes listed for only part of it)]
Step 1: Choline <=> Choline phosphate. ATP + Choline <=> ADP + Choline phosphate (R01021, EC 2.7.1.32). Catalysed by choline/ethanolamine kinase: 139786962.
Step 2: Choline phosphate <=> CDP-choline. CTP + Choline phosphate <=> Diphosphate + CDP-choline (R01890, EC 2.7.7.15). Catalysed by choline-phosphate cytidylyltransferase: 139775747.
Step 3: CDP-choline <=> Phosphatidylcholine. Reaction R01321.

[Reaction sequence 19 (genes listed for only part of it)]
Step 1: C22970 <=> C22971. Reaction R13398.
Step 2: C22971 <=> C22963. Reaction R13399.
Step 3: C22963 <=> C22964. C22963 + H2O <=> C22964 + Unsaturated fatty acid (R13394, EC 3.1.1.-). Catalysed by post-GPI attachment to proteins factor 3: Pgap3 (139780167).
Step 4: C22964 <=> C22965. C22964 + Stearoyl-CoA <=> C22965 + CoA (R13396, EC 2.3.1.-). Catalysed by post-GPI attachment to proteins factor 2: 139776931.

[Reaction sequence 20 (genes listed for only part of it)]
Step 1: 2,22,25-Trideoxyecdysone <=> 2,22-Dideoxyecdysone (R08133, EC 1.14.-.-). Catalysed by ecdysteroid 25-hydroxylase: Phtm (139773160).
Step 2: 2,22-Dideoxyecdysone <=> 2-Deoxyecdysone. 2,22-Dideoxyecdysone + Oxygen + 2 Reduced adrenal ferredoxin + 2 H+ <=> 2-Deoxyecdysone + 2 Oxidized adrenal ferredoxin + H2O (R08134, EC 1.14.15.44). Catalysed by 3-dehydro-2,22-dideoxyecdysone 22-hydroxylase: Dib (139768817).
Step 3: 2-Deoxyecdysone <=> Ecdysone. Reaction R08135.
Step 4: Ecdysone <=> 20-Hydroxyecdysone. Reaction R02374.

[Further reactions]
* Acetyl-[acyl-carrier protein] + Malonyl-[acyl-carrier protein] <=> Acetoacetyl-[acp]. Acetyl-[acyl-carrier protein] + Malonyl-[acyl-carrier protein] <=> Acetoacetyl-[acp] + CO2 + Acyl-carrier protein (R04355, EC 2.3.1.179). Catalysed by 3-oxoacyl-[acyl-carrier-protein] synthase II: 139771357.
* But-2-enoyl-[acyl-carrier protein] <=> Butyryl-[acp]. Butyryl-[acp] + NADP+ <=> But-2-enoyl-[acyl-carrier protein] + NADPH + H+ (R04430, EC 1.3.1.-). Catalysed by mitochondrial enoyl-[acyl-carrier protein] reductase / trans-2-enoyl-CoA reductase: 139783310.
* Butyryl-[acp] + Malonyl-[acyl-carrier protein] <=> 3-Oxohexanoyl-[acp]. Butyryl-[acp] + Malonyl-[acyl-carrier protein] <=> 3-Oxohexanoyl-[acp] + CO2 + Acyl-carrier protein (R04952, EC 2.3.1.179). Catalysed by 3-oxoacyl-[acyl-carrier-protein] synthase II: 139771357.
* trans-Hex-2-enoyl-[acp] <=> Hexanoyl-[acp]. Hexanoyl-[acp] + NADP+ <=> trans-Hex-2-enoyl-[acp] + NADPH + H+ (R04956, EC 1.3.1.-). Catalysed by mitochondrial enoyl-[acyl-carrier protein] reductase / trans-2-enoyl-CoA reductase: 139783310.
* Hexanoyl-[acp] + Malonyl-[acyl-carrier protein] <=> 3-Oxooctanoyl-[acp]. Hexanoyl-[acp] + Malonyl-[acyl-carrier protein] <=> 3-Oxooctanoyl-[acp] + CO2 + Acyl-carrier protein (R04957, EC 2.3.1.179). Catalysed by 3-oxoacyl-[acyl-carrier-protein] synthase II: 139771357.
* trans-Oct-2-enoyl-[acp] <=> Octanoyl-[acp]. Octanoyl-[acp] + NADP+ <=> trans-Oct-2-enoyl-[acp] + NADPH + H+ (R04959, EC 1.3.1.-). Catalysed by mitochondrial enoyl-[acyl-carrier protein] reductase / trans-2-enoyl-CoA reductase: 139783310.
* Octanoyl-[acp] + Malonyl-[acyl-carrier protein] <=> 3-Oxodecanoyl-[acp]. Octanoyl-[acp] + Malonyl-[acyl-carrier protein] <=> 3-Oxodecanoyl-[acp] + CO2 + Acyl-carrier protein (R04960, EC 2.3.1.179). Catalysed by 3-oxoacyl-[acyl-carrier-protein] synthase II: 139771357.
* trans-Dec-2-enoyl-[acp] <=> Decanoyl-[acp]. Decanoyl-[acp] + NADP+ <=> trans-Dec-2-enoyl-[acp] + NADPH + H+ (R04962, EC 1.3.1.-). Catalysed by mitochondrial enoyl-[acyl-carrier protein] reductase / trans-2-enoyl-CoA reductase: 139783310.
* Decanoyl-[acp] + Malonyl-[acyl-carrier protein] <=> 3-Oxododecanoyl-[acp]. Decanoyl-[acp] + Malonyl-[acyl-carrier protein] <=> 3-Oxododecanoyl-[acp] + CO2 + Acyl-carrier protein (R04963, EC 2.3.1.179). Catalysed by 3-oxoacyl-[acyl-carrier-protein] synthase II: 139771357.
* trans-Dodec-2-enoyl-[acp] <=> Dodecanoyl-[acyl-carrier protein]. Dodecanoyl-[acyl-carrier protein] + NADP+ <=> trans-Dodec-2-enoyl-[acp] + NADPH + H+ (R04725, EC 1.3.1.-). Catalysed by mitochondrial enoyl-[acyl-carrier protein] reductase / trans-2-enoyl-CoA reductase: 139783310.
* Dodecanoyl-[acyl-carrier protein] + Malonyl-[acyl-carrier protein] <=> 3-Oxotetradecanoyl-[acp]. Dodecanoyl-[acyl-carrier protein] + Malonyl-[acyl-carrier protein] <=> 3-Oxotetradecanoyl-[acp] + CO2 + Acyl-carrier protein (R04726, EC 2.3.1.179). Catalysed by 3-oxoacyl-[acyl-carrier-protein] synthase II: 139771357.
* trans-Tetradec-2-enoyl-[acp] <=> Tetradecanoyl-[acp]. Tetradecanoyl-[acp] + NADP+ <=> trans-Tetradec-2-enoyl-[acp] + NADPH + H+ (R04967, EC 1.3.1.-). Catalysed by mitochondrial enoyl-[acyl-carrier protein] reductase / trans-2-enoyl-CoA reductase: 139783310.
* Tetradecanoyl-[acp] + Malonyl-[acyl-carrier protein] <=> 3-Oxohexadecanoyl-[acp]. Tetradecanoyl-[acp] + Malonyl-[acyl-carrier protein] <=> 3-Oxohexadecanoyl-[acp] + CO2 + Acyl-carrier protein (R04968, EC 2.3.1.179). Catalysed by 3-oxoacyl-[acyl-carrier-protein] synthase II: 139771357.
* trans-Hexadec-2-enoyl-[acp] <=> Hexadecanoyl-[acp]. Hexadecanoyl-[acp] + NADP+ <=> trans-Hexadec-2-enoyl-[acp] + NADPH + H+ (R04970, EC 1.3.1.-). Catalysed by mitochondrial enoyl-[acyl-carrier protein] reductase / trans-2-enoyl-CoA reductase: 139783310.
* 3-Oxopalmitoyl-CoA <=> Tetradecanoyl-CoA + Acetyl-CoA. Tetradecanoyl-CoA + Acetyl-CoA <=> CoA + 3-Oxopalmitoyl-CoA (R03991, EC 2.3.1.16). Catalysed by acetyl-CoA acyltransferase 2: Yip2 (139771808).
* 3-Oxotetradecanoyl-CoA <=> Lauroyl-CoA + Acetyl-CoA. Lauroyl-CoA + Acetyl-CoA <=> CoA + 3-Oxotetradecanoyl-CoA (R03858, EC 2.3.1.16). Catalysed by acetyl-CoA acyltransferase 2: Yip2.
* 3-Oxododecanoyl-CoA <=> Decanoyl-CoA + Acetyl-CoA. Decanoyl-CoA + Acetyl-CoA <=> CoA + 3-Oxododecanoyl-CoA (R04742, EC 2.3.1.16). Catalysed by acetyl-CoA acyltransferase 2: Yip2.
* 3-Oxodecanoyl-CoA <=> Octanoyl-CoA + Acetyl-CoA. Octanoyl-CoA + Acetyl-CoA <=> CoA + 3-Oxodecanoyl-CoA (R03778, EC 2.3.1.16). Catalysed by acetyl-CoA acyltransferase 2: Yip2.
* 3-Oxooctanoyl-CoA <=> Hexanoyl-CoA + Acetyl-CoA. Hexanoyl-CoA + Acetyl-CoA <=> CoA + 3-Oxooctanoyl-CoA (R04747, EC 2.3.1.16). Catalysed by acetyl-CoA acyltransferase 2: Yip2.
* Hexanoyl-CoA <=> trans-Hex-2-enoyl-CoA. Hexanoyl-CoA + FAD <=> trans-Hex-2-enoyl-CoA + FADH2 (R04751, EC 1.3.8.5). Catalysed by short-chain 2-methylacyl-CoA dehydrogenase: 139775046.
* 3-Oxohexanoyl-CoA <=> Butanoyl-CoA + Acetyl-CoA. Acetyl-CoA + Butanoyl-CoA <=> CoA + 3-Oxohexanoyl-CoA (R01177, EC 2.3.1.16). Catalysed by acetyl-CoA acyltransferase 2: Yip2.
* Butanoyl-CoA <=> Crotonoyl-CoA. Butanoyl-CoA + FAD <=> FADH2 + Crotonoyl-CoA (R01175, EC 1.3.3.6, 1.3.8.1). Catalysed by short-chain 2-methylacyl-CoA dehydrogenase: 139775046.
* Acetoacetyl-CoA <=> Acetyl-CoA. 2 Acetyl-CoA <=> CoA + Acetoacetyl-CoA (R00238, EC 2.3.1.16). Catalysed by acetyl-CoA acyltransferase 2: Yip2.
* trans-Hex-2-enoyl-CoA <=> Hexanoyl-CoA. trans-Hex-2-enoyl-CoA + NADPH + H+ <=> Hexanoyl-CoA + NADP+ (R06985, EC 1.3.1.38). Catalysed by mitochondrial enoyl-[acyl-carrier protein] reductase / trans-2-enoyl-CoA reductase: 139783310.
* trans-Oct-2-enoyl-CoA <=> Octanoyl-CoA. Octanoyl-CoA + NADP+ <=> trans-Oct-2-enoyl-CoA + NADPH + H+ (R03776, EC 1.3.1.38). Catalysed by mitochondrial enoyl-[acyl-carrier protein] reductase / trans-2-enoyl-CoA reductase: 139783310.
* trans-Dec-2-enoyl-CoA <=> Decanoyl-CoA. Decanoyl-CoA + NADP+ <=> trans-Dec-2-enoyl-CoA + NADPH + H+ (R04753, EC 1.3.1.38). Catalysed by mitochondrial enoyl-[acyl-carrier protein] reductase / trans-2-enoyl-CoA reductase: 139783310.
* 2-trans-Dodecenoyl-CoA <=> Lauroyl-CoA. Lauroyl-CoA + NADP+ <=> 2-trans-Dodecenoyl-CoA + NADPH + H+ (R03856, EC 1.3.1.38). Catalysed by mitochondrial enoyl-[acyl-carrier protein] reductase / trans-2-enoyl-CoA reductase: 139783310.
* trans-Tetradec-2-enoyl-CoA <=> Tetradecanoyl-CoA. Tetradecanoyl-CoA + NADP+ <=> trans-Tetradec-2-enoyl-CoA + NADPH + H+ (R03989, EC 1.3.1.38). Catalysed by mitochondrial enoyl-[acyl-carrier protein] reductase / trans-2-enoyl-CoA reductase: 139783310.
* trans-Hexadec-2-enoyl-CoA <=> Palmitoyl-CoA. Palmitoyl-CoA + NADP+ <=> trans-Hexadec-2-enoyl-CoA + NADPH + H+ (R01278, EC 1.3.1.38). Catalysed by mitochondrial enoyl-[acyl-carrier protein] reductase / trans-2-enoyl-CoA reductase: 139783310.
* Acetyl-CoA <=> Malonyl-CoA. ATP + Acetyl-CoA + HCO3- <=> ADP + Orthophosphate + Malonyl-CoA (R00742, EC 6.4.1.2). Catalysed by acetyl-CoA carboxylase / biotin carboxylase 1: Acc (139768614).
* 4,4-Dimethyl-5alpha-cholesta-8,14,24-trien-3beta-ol <=> 14-Demethyllanosterol. 14-Demethyllanosterol + NADP+ <=> 4,4-Dimethyl-5alpha-cholesta-8,14,24-trien-3beta-ol + NADPH + H+ (R05639, EC 1.3.1.70). Catalysed by Delta14-sterol reductase (lamin-B receptor): Lbr (139771309).
* (GlcNAc)2 (Man)1 (PP-Dol)1 <=> (GlcNAc)2 (Man)2 (PP-Dol)1. GDP-D-mannose + G00003 <=> GDP + G00004 (R05973, EC 2.4.1.132). Catalysed by alpha-1,3/alpha-1,6-mannosyltransferase: Alg2 (139775019).
* (GlcNAc)2 (Man)2 (PP-Dol)1 <=> (GlcNAc)2 (Man)3 (PP-Dol)1. GDP-D-mannose + G00004 <=> GDP + G00005 (R06238, EC 2.4.1.257). Catalysed by alpha-1,3/alpha-1,6-mannosyltransferase: Alg2.
* Pyruvate <=> Oxaloacetate. ATP + Pyruvate + HCO3- <=> ADP + Orthophosphate + Oxaloacetate (R00344, EC 6.4.1.1). Catalysed by pyruvate carboxylase: Pcb (139773477).
* Citrate <=> Acetyl-CoA. ATP + Citrate + CoA <=> ADP + Orthophosphate + Acetyl-CoA + Oxaloacetate (R00352, EC 2.3.3.8). Catalysed by ATP citrate (pro-S)-lyase: Atpcl (139782039).
* 2-Oxoglutarate <=> L-Glutamate. L-Glutamate + NADP+ + H2O <=> 2-Oxoglutarate + Ammonia + NADPH + H+ (R00248, EC 1.4.1.3). Catalysed by glutamate dehydrogenase (NAD(P)+): Gdh (139775614).
* 7,8-Dihydroneopterin 3'-triphosphate <=> 7,8-Dihydroneopterin. 7,8-Dihydroneopterin 3'-triphosphate + 3 H2O <=> 7,8-Dihydroneopterin + 3 Orthophosphate (R04620, EC 3.1.3.1). Catalysed by alkaline phosphatase: 139773387.
* S-Adenosyl-L-methionine <=> S-Adenosylmethioninamine. S-Adenosyl-L-methionine + H+ <=> S-Adenosylmethioninamine + CO2 (R00178, EC 4.1.1.50). Catalysed by S-adenosylmethionine decarboxylase: Samdc (139770007).
* S-Methyl-5-thio-D-ribose 1-phosphate <=> S-Methyl-5-thio-D-ribulose 1-phosphate (R04420, EC 5.3.1.23). Catalysed by methylthioribose-1-phosphate isomerase: 139769161.
* 4-Methylthio-2-oxobutanoic acid <=> L-Methionine. 4-Methylthio-2-oxobutanoic acid + L-Glutamate <=> L-Methionine + 2-Oxoglutarate (R07396, EC 2.6.1.5). Catalysed by tyrosine aminotransferase: Tat (139776239).
* 5-Phospho-alpha-D-ribose 1-diphosphate + L-Glutamine <=> 5-Phosphoribosylamine. 5-Phosphoribosylamine + Diphosphate + L-Glutamate <=> L-Glutamine + 5-Phospho-alpha-D-ribose 1-diphosphate + H2O (R01072, EC 2.4.2.14). Catalysed by amidophosphoribosyltransferase: 139772995.
* 5-Phosphoribosylamine <=> 5'-Phosphoribosylglycinamide. ATP + 5-Phosphoribosylamine + Glycine <=> ADP + Orthophosphate + 5'-Phosphoribosylglycinamide (R04144, EC 6.3.4.13). Catalysed by phosphoribosylamine--glycine ligase / phosphoribosylglycinamide formyltransferase / phosphoribosylformylglycinamidine cyclo-ligase: Gart (139772367).
* 5'-Phosphoribosylglycinamide <=> 5'-Phosphoribosyl-N-formylglycinamide. 10-Formyltetrahydrofolate + 5'-Phosphoribosylglycinamide <=> Tetrahydrofolate + 5'-Phosphoribosyl-N-formylglycinamide (R04325, EC 2.1.2.2). Catalysed by phosphoribosylamine--glycine ligase / phosphoribosylglycinamide formyltransferase / phosphoribosylformylglycinamidine cyclo-ligase: Gart.
* 2-(Formamido)-N1-(5'-phosphoribosyl)acetamidine <=> Aminoimidazole ribotide. ATP + 2-(Formamido)-N1-(5'-phosphoribosyl)acetamidine <=> ADP + Orthophosphate + Aminoimidazole ribotide (R04208, EC 6.3.3.1). Catalysed by phosphoribosylamine--glycine ligase / phosphoribosylglycinamide formyltransferase / phosphoribosylformylglycinamidine cyclo-ligase: Gart.
* 1-(5'-Phosphoribosyl)-5-amino-4-(N-succinocarboxamide)-imidazole <=> 1-(5'-Phosphoribosyl)-5-amino-4-imidazolecarboxamide. 1-(5'-Phosphoribosyl)-5-amino-4-(N-succinocarboxamide)-imidazole <=> Fumarate + 1-(5'-Phosphoribosyl)-5-amino-4-imidazolecarboxamide (R04559, EC 4.3.2.2). Catalysed by adenylosuccinate lyase: Adsl.
* (R)-Mevalonate <=> (R)-5-Phosphomevalonate. ATP + (R)-Mevalonate <=> ADP + (R)-5-Phosphomevalonate (R02245, EC 2.7.1.36). Catalysed by mevalonate kinase: 139773312.
* L-Glutamate <=> L-Glutamyl-tRNA(Glu). tRNA(Glu) + L-Glutamate + ATP <=> L-Glutamyl-tRNA(Glu) + Diphosphate + AMP (R05578, EC 6.1.1.17). Catalysed by glutamyl-tRNA synthetase: Glurs-m (139782073).

Name of this pathway: Metabolic pathways - Temnothorax nylanderi
KEGG pathway tny01100
Class: Pathway map
